A549_ATCC_Zielinski_2017_core (PhysiCelldFBA/dfba_sbml_models): Glutamate metabolism
Organism: Homo sapiens
4 reactions and 6 genes.
The model file names no subsystems; reactions are grouped by the subsystem or pathway that their identifiers have in BiGG, VMH, KEGG or MetaCyc, so a group may be only a fragment of its pathway.

1. carbamoyl-phosphate synthase (ammonia) (mitochondria (CBPSam), EC 6.3.4.16, 6.3.5.5
   2 ATP + Bicarbonate + Ammonium => 2 ADP + Carbamoyl phosphate + 2 H+ + Phosphate  (mitochondrion)
   Genes: CPS1 or CPS1

2. glutaminase (mitochondrial) (GLUNm), EC 1.4.1.13, 1.4.7.1, 3.5.1.2
   L-Glutamine + H2O => L-Glutamate + Ammonium  (mitochondrion)
   Genes: GLS or GLS2 or GLS2

3. glutamate dehydrogenase (NADP), mitochondrial (GLUDym), EC 1.4.1.13, 1.4.1.3, 1.4.1.4
   L-Glutamate + H2O + NADP+ => 2-Oxoglutarate + H+ + NADPH + Ammonium  (mitochondrion)
   Genes: GLUD2 or GLUD1

4. 1-pyrroline-5-carboxylate dehydrogenase, mitochondrial (P5CDm), EC 1.2.1.88, 1.5.1.12
   1-Pyrroline-5-carboxylate + 2 H2O + NADP+ => L-Glutamate + H+ + NADPH  (mitochondrion)
   Genes: ALDH4A1 or ALDH4A1